Pentose and glucuronate interconversions in Chlamydia trachomatis L2b/CV204
Subsystem of Path2Models BMID000000142312, a genome-scale metabolic model of Chlamydia trachomatis L2b/CV204. It holds 1 reaction and 2 genes.
The model assigns no subsystems; reactions are grouped by the KEGG pathway of their KEGG reaction, so a group may be only a fragment of its pathway. Arrows are two-way because the pipeline did not curate directions.

reaction | equation | compartment | EC | gene rule | PMID
D-Ribulose-5-phosphate 3-epimerase | D-xylulose 5-phosphate(2-) <-> D-ribulose 5-phosphate(2-) | intracellular | 5.1.3.1 | L2BCV204_00123 or MetaCyc_GJU4_125_MONOMER | -

Genes: L2BCV204_00123, MetaCyc_GJU4_125_MONOMER